ModelinRefCondition_sqdg160_c (bgoli/cbmpy-dev): Citric Acid Cycle
Organism: an organism or community that the file does not name
7 reactions.
The model file names no subsystems; reactions are grouped by the subsystem or pathway that their identifiers have in BiGG, VMH, KEGG or MetaCyc, so a group may be only a fragment of its pathway.

1. isocitrate dehydrogenase (NADP) (ICDHy)
   NADP+ + Isocitrate -> CO2 + NADPH + 2-Oxoglutarate  (cytosol)

2. 2 oxoglutarate decarboxylase (OXGDC), EC 4.1.1.71
   2-Oxoglutarate + H+ -> CO2 + Succinic semialdehyde  (cytosol)

3. Succinate dehydrogenase (SUCD1), EC 1.3.5.1
   Succinate [cytosol] + FAD [cytosol] <-> FADH2 [extracellular space] + Fumarate [cytosol]

4. fumarase (FUM), EC 4.2.1.2
   H2O + Fumarate <-> L-Malate  (cytosol)

5. malate dehydrogenase (MDH), EC 1.1.1.299, 1.1.1.37
   NAD+ + L-Malate <-> H+ + NADH + Oxaloacetate  (cytosol)

6. citrate synthase (CS), EC 2.3.3.1, 2.3.3.16, 2.3.3.3
   H2O + Acetyl-CoA + Oxaloacetate -> H+ + CoA + Citrate  (cytosol)

7. succinyl-CoA synthetase (ADP-forming) (SUCOAS), EC 6.2.1.5
   ATP + CoA + Succinate <-> ADP + Phosphate + Succinyl-CoA  (cytosol)